Cardiolipin Biosynthesis CL(i-12:0/a-21:0/i-16:0/i-19:0) (SMP0050606, PW051514)

Organism: Homo sapiens
Category: Disease

Description
Cardiolipin (CL) is an important component of the inner mitochondrial membrane where it constitutes about 20% of the total lipid composition. It is essential for the optimal function of numerous enzymes that are involved in mitochondrial energy metabolism. (Wikipedia) Cardiolipin biosynthesis occurs mainly in the mitochondria, but there also exists an alternative synthesis route for CDP-diacylglycerol that takes place in the endoplasmic reticulum. This second route may supplement this pathway. All membrane-localized enzymes are coloured dark green in the image. First, dihydroxyacetone phosphate (or glycerone phosphate) from glycolysis is used by the cytosolic enzyme glycerol-3-phosphate dehydrogenase [NAD(+)] to synthesize sn-glycerol 3-phosphate. Second, the mitochondrial outer membrane enzyme glycerol-3-phosphate acyltransferase esterifies an acyl-group to the sn-1 position of sn-glycerol 3-phosphate to form 1-acyl-sn-glycerol 3-phosphate (lysophosphatidic acid or LPA). Third, the enzyme 1-acyl-sn-glycerol-3-phosphate acyltransferase converts LPA into phosphatidic acid (PA or 1,2-diacyl-sn-glycerol 3-phosphate) by esterifying an acyl-group to the sn-2 position of the glycerol backbone. PA is then transferred to the inner mitochondrial membrane to continue cardiolipin synthesis. Fourth, magnesium-dependent phosphatidate cytidylyltransferase catalyzes the conversion of PA into CDP-diacylglycerol. Fifth, CDP-diacylglycerol--glycerol-3-phosphate 3-phosphatidyltransferase synthesizes phosphatidylglycerophosphate (PGP). Sixth, phosphatidylglycerophosphatase and protein-tyrosine phosphatase dephosphorylates PGP to form phosphatidylglycerol (PG). Last, cardiolipin synthase catalyzes the synthesis of cardiolipin by transferring a phosphatidyl group from a second CDP-diacylglycerol to PG. It requires a divalent metal cation cofactor. Newly synthesized cardiolipins undergo remodeling, a process carried out by the enzyme tafazzin. A mutated tafazzin gene disrupts this post-synthetic remodeling and causes Barth syndrome (BTHS), an X-linked human disease (PMID: 16973164). BTHS patients seem to lack acyl specificity and consequently, many potential cardiolipin species can exist (PMID: 16226238).

Steps
1. NADH + Dihydroxyacetone phosphate + Hydrogen Ion => NAD + Glycerol 3-phosphate; enzyme: Glycerol-3-phosphate dehydrogenase [NAD(+)], cytoplasmic (GPD1)
2. Isododecanoyl-CoA + Glycerol 3-phosphate => Coenzyme A + LPA(i-12:0/0:0); enzyme: Glycerol-3-phosphate acyltransferase 1, mitochondrial (GPAM)
3. LPA(i-12:0/0:0) + Anteisoheneicosanoyl-CoA => Coenzyme A + PA(i-12:0/a-21:0); enzyme: 1-acyl-sn-glycerol-3-phosphate acyltransferase epsilon (AGPAT5)
4. Cytidine triphosphate + PA(i-12:0/a-21:0) => CDP-DG(i-12:0/a-21:0) + Pyrophosphate; enzyme: Phosphatidate cytidylyltransferase 2 (CDS2); EC 2.7.7.41
5. CDP-DG(i-12:0/a-21:0) + Glycerol 3-phosphate => Cytidine monophosphate + PGP(i-12:0/a-21:0); enzyme: CDP-diacylglycerol--glycerol-3-phosphate 3-phosphatidyltransferase, mitochondrial (PGS1); EC 2.7.8.5
6. Water + PGP(i-12:0/a-21:0) => Phosphate + PG(i-12:0/a-21:0); enzyme: Phosphatidylglycerophosphatase and protein-tyrosine phosphatase 1 (PTPMT1)
7. PG(i-12:0/a-21:0) + CDP-DG(i-16:0/i-19:0) => Cytidine monophosphate + CL(i-12:0/a-21:0/i-16:0/i-19:0); enzyme: Cardiolipin synthase (CRLS1)

Linked pathways
Glycolysis via Dihydroxyacetone phosphate

Proteins
Phosphatidate cytidylyltransferase 2 (CDS2, O95674); Cardiolipin synthase (CRLS1, Q9UJA2); CDP-diacylglycerol--glycerol-3-phosphate 3-phosphatidyltransferase, mitochondrial (PGS1, Q32NB8); Glycerol-3-phosphate acyltransferase 1, mitochondrial (GPAM, Q9HCL2); Glycerol-3-phosphate dehydrogenase [NAD(+)], cytoplasmic (GPD1, P21695); Phosphatidylglycerophosphatase and protein-tyrosine phosphatase 1 (PTPMT1, Q8WUK0); 1-acyl-sn-glycerol-3-phosphate acyltransferase epsilon (AGPAT5, Q9NUQ2)

Metabolites
Anteisoheneicosanoyl-CoA; CDP-DG(i-12:0/a-21:0); CDP-DG(i-16:0/i-19:0); CL(i-12:0/a-21:0/i-16:0/i-19:0); Coenzyme A; Cytidine monophosphate; Cytidine triphosphate; Dihydroxyacetone phosphate; Glycerol 3-phosphate; Hydrogen Ion; Isododecanoyl-CoA; LPA(i-12:0/0:0); NAD; NADH; PA(i-12:0/a-21:0); PG(i-12:0/a-21:0); PGP(i-12:0/a-21:0); Phosphate; Pyrophosphate; Water

References
PMID 16678169, PMID 21173190, PMID 22409430, PMID 18238778, PMID 16460752, PMID 24549054, PMID 7772607, PMID 14702039, PMID 17974005